Transport, Outer Membrane in an organism or community that the file does not name
Subsystem of SRR9206304.asm1 (Gibbons-Lab/2021_microbiome_course_data), a genome-scale metabolic model of an organism or community that the file does not name. It holds 52 reactions and 8 genes.
The model file names no subsystems; reactions are grouped by the subsystem or pathway that their identifiers have in BiGG, VMH, KEGG or MetaCyc, so a group may be only a fragment of its pathway.

1. 1,4-alpha-D-glucan transport via diffusion (extracellular to periplasm) irreversible (14GLUCANtexi), EC 2.4.1.161
   1,4-alpha-D-glucan [extracellular space] -> 1,4-alpha-D-glucan [periplasm]

2. 2 5 diketo D gluconate transport via diffusion  extracellular to periplasm (25DKGLCNtex)
   2,5-diketo-D-gluconate [extracellular space] <-> 2,5-diketo-D-gluconate [periplasm]

3. Ketogluconate transport via diffusion  extracellular to periplasm (2DHGLCNtex)
   2-Dehydro-D-gluconate [extracellular space] <-> 2-Dehydro-D-gluconate [periplasm]

4. 3-methylbutanoic acid transport via diffusion (extracellular to periplasm) (3MBtex)
   3-Methylbutanoic acid [extracellular space] <-> 3-Methylbutanoic acid [periplasm]
   Genes: k141_194_43

5. 4-hydroxybenzaldehyde transport via diffusion (extracellular to periplasm) (4HBALDtex)
   4-Hydroxybenzaldehyde [extracellular space] <-> 4-Hydroxybenzaldehyde [periplasm]
   Genes: k141_194_43

6. 4-Hydroxybenzoate transport (extracellular) (4HBZtex)
   4-Hydroxybenzoate [extracellular space] <-> 4-Hydroxybenzoate [periplasm]
   Genes: k141_194_43

7. 4 Oxopentanoate transport via diffusion (4OXPTNtex)
   4 Oxopentanoate [extracellular space] <-> 4 Oxopentanoate [periplasm]

8. Ampicilin transport  extracellular (APCtex)
   Ampicillin [extracellular space] <-> Ampicillin [periplasm]

9. Arsenate transporter (extracellular to periplasm) (ASO4tex)
   Arsenate [extracellular space] <-> Arsenate [periplasm]
   Genes: k141_194_43

10. Benzoate transport via diffusion (extracellular to periplasm) (BZtex)
   Benzoate [extracellular space] <-> Benzoate [periplasm]
   Genes: k141_194_43

11. L Carnosine transport via diffusion  extracellular to periplasm (CARNtex)
   L-Carnosine [extracellular space] <-> L-Carnosine [periplasm]

12. Chloramphenicol transport via TolC system (CMtpp)
   Chloramphenicol [periplasm] + H+ [periplasm] -> Chloramphenicol [extracellular space] + H+ [cytosol]
   Genes: k141_55_104 or (k141_159_32 and k141_34_59) or (k141_207_23 and k141_34_58 and k141_34_59)

13. Co transport via diffusion (extracellular to periplasm) (COt_1)
   Carbon monoxide [extracellular space] <-> Carbon monoxide [periplasm]
   Genes: none (spontaneous)

14. Cromate transport via diffusion (extracellular to periplasm) (CRO4tex)
   Chromate [extracellular space] <-> Chromate [periplasm]
   Genes: k141_194_43

15. Doxorubicin transport via TolC system (DOXRBCNtpp)
   Doxorubicin [periplasm] + H+ [periplasm] -> Doxorubicin [extracellular space] + H+ [cytosol]
   Genes: k141_159_32 and k141_34_59

16. Ferric-dicitrate transport via ton system (extracellular) (FE3DCITtonex)
   Fe(III)dicitrate [extracellular space] + H+ [periplasm] -> Fe(III)dicitrate [periplasm] + H+ [cytosol]
   Genes: k141_240_21

17. Fe-enterobactin transport via ton system (extracellular) (FEENTERtonex)
   Fe-enterobactin [extracellular space] + H+ [periplasm] -> Fe-enterobactin [periplasm] + H+ [cytosol]
   Genes: k141_240_33

18. Fusidic acid transport via TolC system (FUSAtpp)
   Fusidic acid [periplasm] + H+ [periplasm] -> Fusidic acid [extracellular space] + H+ [cytosol]
   Genes: k141_159_32 and k141_34_59

19. Glutarate transport via diffusion  extracellular to periplasm (GLUTARtex)
   Glutarate [extracellular space] <-> Glutarate [periplasm]

20. Guanine transport via diffusion (extracellular to periplasm) (GUAtex)
   Guanine [extracellular space] <-> Guanine [periplasm]
   Genes: k141_194_43

21. Bicarbonate transport via diffusion (extracellular to periplasm) (HCO3tex)
   Bicarbonate [extracellular space] <-> Bicarbonate [periplasm]

22. Heptanoate transport via diffusion  extracellular to periplasm (HPAtexi)
   Heptanoate [extracellular space] -> Heptanoate [periplasm]

23. L-cysteate transport via ABC system  (extracellular to periplasm) (LCYSTtex)
   L-Cysteate [extracellular space] <-> L-Cysteate [periplasm]
   Genes: k141_194_43

24. MaltoseMaltotriose transport via diffusion (extracellular to periplasm) irreversible (MALTtexi)
   Maltose [extracellular space] -> Maltose [periplasm]

25. M xylene  outer membrane porin transport (M_Xylt1)
   M-Xylene [extracellular space] <-> M-Xylene [periplasm]

26. Nitrogen exchange, diffusion (extra-organism to periplasm) (N2tex)
   Nitrogen [extracellular space] <-> Nitrogen [periplasm]
   Genes: k141_194_43

27. Oxalate:Formate antiporter (extracellular to periplasm) (OXFOtex)
   Oxalate [extracellular space] <-> Oxalate [periplasm]
   Genes: k141_194_43

28. Phenylethanol transport difusion (PEALtex)
   Phenylethyl alcohol [extracellular space] <-> Phenylethyl alcohol [periplasm]

29. 1  Phenyldecanoic acid transport via diffusion  extracellular to periplasm (PHEDCAtexi)
   10 Phenyldecanoic acid [extracellular space] -> 10 Phenyldecanoic acid [periplasm]

30. 7 Phenylheptanoic acid transport via diffusion  extracellular to periplasm (PHEHPAtexi)
   7 Phenylheptanoic acid [extracellular space] -> 7 Phenylheptanoic acid [periplasm]

31. 6 Phenylhexanoic transport via diffusion  extracellular to periplasm (PHEHXAtexi)
   6 Phenylhexanoic acid [extracellular space] -> 6 Phenylhexanoic acid [periplasm]

32. 9 Phenylnonanoic acid transport via diffusion  extracellular to periplasm (PHENONAtexi)
   9 Phenylnonanoic acid [extracellular space] -> 9 Phenylnonanoic acid [periplasm]

33. 8 Phenyloctanoic acid transport via diffusion  extracellular to periplasm (PHEOCTAtexi)
   8 Phenyloctanoic acid [extracellular space] -> 8 Phenyloctanoic acid [periplasm]

34. 5 Phenylvaleric acid transport via diffusion  extracellular to periplasm (PHEPTtexi)
   5 phenylvaleric acid [extracellular space] -> 5 phenylvaleric acid [periplasm]

35. Propanol transport via diffusion (extracellular to periplasm) (PPOHtex)
   1-Propanol [extracellular space] <-> 1-Propanol [periplasm]
   Genes: k141_194_43

36. Pentanoate transport via diffusion (extracellular to periplasm) (PTAtex)
   Pentanoate [extracellular space] <-> Pentanoate [periplasm]
   Genes: k141_194_43

37. P xylene  outer membrane porin transport (P_Xylt1)
   P-methyltoluene [extracellular space] <-> P-methyltoluene [periplasm]

38. R 3 Hydroxyphenyl acid transport diffusion C100  extracellularperiplasm (RHAP100tex)
   3 Hydroxy 10 phenyldecanoic acid [periplasm] <-> 3 Hydroxy 10 phenyldecanoic acid [extracellular space]

39. R 3 Hydroxyphenyl acid transport diffusion C50  extracellularperiplasm (RHAP50tex)
   3 Hydroxy 5 phenylpentanoic acic [periplasm] <-> 3 Hydroxy 5 phenylpentanoic acic [extracellular space]

40. R 3 Hydroxyphenyl acid transport diffusion C60  extracellularperiplasm (RHAP60tex)
   3 Hydroxy 6 phenylhexanoic acid [periplasm] <-> 3 Hydroxy 6 phenylhexanoic acid [extracellular space]

41. R 3 Hydroxyphenyl acid transport diffusion C70  extracellularperiplasm (RHAP70tex)
   3 Hydroxy 7 phenylheptanoic acid [periplasm] <-> 3 Hydroxy 7 phenylheptanoic acid [extracellular space]

42. R 3 Hydroxyphenyl acid transport diffusion C80  extracellularperiplasm (RHAP80tex)
   3 Hydroxy 8 phenyloctanoic acid [periplasm] <-> 3 Hydroxy 8 phenyloctanoic acid [extracellular space]

43. R 3 Hydroxyphenyl acid transport diffusion C90  extracellularperiplasm (RHAP90tex)
   3 Hydroxy 9 phenylnonanoic acid [periplasm] <-> 3 Hydroxy 9 phenylnonanoic acid [extracellular space]

44. Salmochelin S4 Fe III transport via ton system extracellular (SALCHS4FEtonex)
   H+ [periplasm] + Salmochelin-S4-Fe-III [extracellular space] -> H+ [cytosol] + Salmochelin-S4-Fe-III [periplasm]
   Genes: k141_240_21

45. Siroheme ton dependend transport system  extracellular to periplasm (SHEMEtonex)
   H+ [periplasm] + Siroheme [extracellular space] -> H+ [cytosol] + Siroheme [periplasm]
   Genes: k141_240_21

46. Trinitrotoluene transport via diffusion  extracellular to periplasm  irreversible (TNTtex)
   2 4 6 Trinitrotoluene [extracellular space] -> 2 4 6 Trinitrotoluene [periplasm]

47. Toluene  outer membrane porin transport (TOLtex)
   Toluene [extracellular space] <-> Toluene [periplasm]
   Genes: k141_194_43

48. Tetracycline transport via TolC system (TTRCYCtpp)
   H+ [periplasm] + Tetracycline [periplasm] -> H+ [cytosol] + Tetracycline [extracellular space]
   Genes: k141_55_104 or (k141_159_32 and k141_34_59) or (k141_207_23 and k141_34_58 and k141_34_59)

49. Novobiocin transport via diffusion (extracellular to periplasm) (NOVBCNtex)
   Novobiocin [extracellular space] <-> Novobiocin [periplasm]
   Genes: none (spontaneous)

50. Novobiocin transport via TolC system (NOVBCNtpp)
   H+ [periplasm] + Novobiocin [periplasm] -> H+ [cytosol] + Novobiocin [extracellular space]
   Genes: k141_159_32 and k141_34_59

51. Protoheme transport irreversible out via diffusion (periplasm to extracellular) (PHEMEtiex)
   Protoheme [periplasm] -> Protoheme [extracellular space]

52. Heme ton dependend transport system  extracellular to periplasm (PHEMEtonex)
   H+ [periplasm] + Protoheme [extracellular space] -> H+ [cytosol] + Protoheme [periplasm]
   Genes: k141_240_21